MD2_refined (SystemsBioinformatics/pub-data): Nucleotide Salvage Pathways
Organism: Lactiplantibacillus plantarum WCFS1
12 reactions and 6 genes.

reaction | equation | compartment | EC | gene rule | PMID
Nucleoside-diphosphate kinase (ATP:CDP) | ATP + CDP <=> ADP + CTP | cytosol | 2.7.4.6 | lp_1897 | -
Ribonucleoside triphosphate reductase  CTP | CTP + Reduced thioredoxin => DCTP + H2O + Oxidized thioredoxin | cytosol | 1.17.4.2 | lp_2932 | -
Nucleoside-diphosphate kinase (ATP:GDP) | ATP + GDP <=> ADP + GTP | cytosol | 2.7.4.6 | lp_0242 | -
Ribonucleoside triphosphate reductase  UTP | Reduced thioredoxin + UTP => DUTP + H2O + Oxidized thioredoxin | cytosol | 1.17.4.2 | lp_2932 | -
Ribonucleoside triphosphate reductase  GTP | GTP + Reduced thioredoxin => DGTP + H2O + Oxidized thioredoxin | cytosol | 1.17.4.2 | lp_2932 | -
Ribonucleoside triphosphate reductase  ATP | ATP + Reduced thioredoxin => DATP + H2O + Oxidized thioredoxin | cytosol | 1.17.4.2 | lp_2932 | -
Deoxyuridine kinase (ATP:Deoxyuridine) | ATP + Deoxyuridine => ADP + DUMP + H+ | cytosol | 2.7.1.145, 2.7.1.21 | lp_2379 | -
Ribonucleoside-diphosphate reductase (UDP) | Reduced thioredoxin + UDP => DUDP + H2O + Oxidized thioredoxin | cytosol | 1.17.4.1 | lp_0692 and lp_0693 | -
Ribonucleoside-diphosphate reductase (GDP) | GDP + Reduced thioredoxin => DGDP + H2O + Oxidized thioredoxin | cytosol | 1.17.4.1 | lp_0692 and lp_0693 | -
Ribonucleoside-diphosphate reductase (CDP) | CDP + Reduced thioredoxin => DCDP + H2O + Oxidized thioredoxin | cytosol | 1.17.4.1 | lp_0692 and lp_0693 | -
Thymidine kinase (ATP:thymidine) | ATP + Thymidine => ADP + DTMP + H+ | cytosol | 2.7.1.145, 2.7.1.21 | lp_2379 | -
Ribonucleoside-diphosphate reductase (ADP) | ADP + Reduced thioredoxin => DADP + H2O + Oxidized thioredoxin | cytosol | 1.17.4.1 | lp_0692 and lp_0693 | -

Genes: lp_1897, lp_0242, lp_2932, lp_2379, lp_0692, lp_0693